NT5072 (franciscozorrilla/melanie_screen_GEMs): genome-scale metabolic model of an organism or community that the file does not name
File NT5072.xml in the GitHub repository franciscozorrilla/melanie_screen_GEMs.
Description: This model was built with CarveMe version 1.4.1

The model has 1327 reactions, 948 metabolites and 559 genes. Metabolites by compartment: cytosol 646, periplasm 153, extracellular space 149.
The model file names no subsystems; reactions are grouped by the subsystem or pathway that their identifiers have in BiGG, VMH, KEGG or MetaCyc, so a group may be only a fragment of its pathway.

Subsystems (reactions, genes):
- Exchange and demand reactions: 151, 0
- Transport, Inner Membrane: 118, 58
- Glycerophospholipid metabolism: 117, 9
- Transport: 101, 120
- Cofactor and Prosthetic Group Biosynthesis: 86, 55
- Cell Envelope Biosynthesis: 85, 26
- Nucleotide Salvage Pathway: 80, 41
- Alternate Carbon Metabolism: 63, 49
- Transport, Outer Membrane Porin: 41, 2
- Transport, extracellular: 36, 20
- Inorganic Ion Transport and Metabolism: 25, 21
- Purine and Pyrimidine Biosynthesis: 24, 26
- Glycolysis / Gluconeogenesis: 21, 29
- Methionine Metabolism: 19, 9
- Tyrosine, Tryptophan, and Phenylalanine Metabolism: 19, 18
- Folate Metabolism: 17, 12
- Reactions with no subsystem: 15, 10
- Valine, leucine, and isoleucine metabolism: 14, 11
- Oxidative Phosphorylation: 14, 10
- Threonine and Lysine Metabolism: 13, 13
- Pyruvate metabolism: 12, 11
- Cysteine Metabolism: 12, 9
- Carbohydrates and related molecules: 10, 5
- Fatty acid synthesis: 10, 1
- Murein Recycling: 9, 4
- Arginine and proline metabolism: 9, 8
- Membrane Lipid Metabolism: 8, 11
- Pentose phosphate pathway: 8, 7
- Amino acids and related molecules: 7, 6
- Glycine and Serine Metabolism: 7, 8
- Butanoate metabolism: 6, 4
- Alanine and Aspartate Metabolism: 6, 6
- Methylglyoxal Metabolism: 6, 4
- Sterol Biosynthesis: 6, 3
- Histidine metabolism: 6, 5
- Nucleotides and nucleic acids: 6, 2
- Tyrosine metabolism: 5, 0
- Aromatic Compounds Degradation, B Ketoadipate pathway: 5, 1
- Fatty Acid Metabolism: 5, 0
- Murein Biosynthesis: 5, 4
- Transport, Outer Membrane: 4, 1
- Galactose metabolism: 4, 5
- Citric Acid Cycle: 4, 3
- ATP-driven transport: 4, 8
- Aromatic Compound degradation: 4, 0
- 4 hydroxyphenylacetate catabolism: 4, 0
- Pyrimidine metabolism: 4, 3
- Nucleotide Metabolism: 3, 3
- Amino Acid Metabolism: 3, 2
- Starch metabolism: 3, 2
- Starch and sucrose metabolism: 3, 4
- Nitrogen metabolism: 3, 1
- Energy Metabolism: 3, 1
- Anaplerotic Reactions: 3, 4
- Thiamine metabolism: 2, 0
- TCA cycle: 2, 1
- Glycerolipid metabolism: 2, 3
- Lipid & Cell Wall Metabolism: 2, 1
- Lysine metabolism: 2, 0
- Polyprenyl Metabolism: 2, 1
- Glutamate metabolism: 2, 2
- Glyoxylate and dicarboxylate metabolism: 2, 1
- Central Metabolism: 2, 1
- Glycine, serine and threonine metabolism: 2, 2
- Sulfur metabolism: 2, 0
- Oxidoreduction of electron transfer metabolites: 2, 1
- Biomass and maintenance functions: 2, 3
- Valine, leucine and isoleucine degradation: 2, 3
- Glycine, serine, alanine, and threonine metabolism: 2, 1
- Benzoate degradation: 1, 0
- Carbohydrate Metabolism: 1, 1
- Vitamins & Cofactor Biosynthesis: 1, 1
- Alternate Carbon, Butanediol Metabolism: 1, 4
- Pyruvate Met: 1, 1
- Nucleotides: 1, 1
- Purine metabolism (De novo): 1, 2
- IMP Biosynthesis: 1, 1
- Phenylalanine, tyrosine and tryptophan biosynthesis: 1, 1
- ARG transport: 1, 0
- Cellulose Metabolism: 1, 0
- Other Amino Acid Metabolism: 1, 1
- Folate biosynthesis: 1, 1
- Phenylacetyl-CoA pathway: 1, 1
- Tetrahydrobiopterin: 1, 0
- Fructose and mannose metabolism: 1, 1
- Glyoxylate Metabolism: 1, 1
- Glycogen Metabolism: 1, 1
- Calvin cycle/Pentose phosphate pathway: 1, 1
- Glutathione metabolism: 1, 1
- Lipids: 1, 5
- Fatty acid elongation: 1, 5
- Anaplerotic Pathway: 1, 0
- Nicotinate and nicotinamide metabolism: 1, 1
- Purine metabolism: 1, 0
- ORN transport: 1, 3
- Aromatic Acid Breakdown: 1, 1
- Phenylalanine metabolism: 1, 3
- Homogentisate Pathway: 1, 0
- NAD Metabolism: 1, 2
- Vitamins and Cofactor Biosynthesis: 1, 2
- Pyridoxine Metabolism: 1, 0
- Raffinose Metabolism: 1, 2
- Alternate Carbon source: 1, 1
- Photosynthesis: 1, 1
- Cell wall biosynthesis: 1, 0
- Lipopolysaccharide biosynthesis: 1, 1
- Cofactor and Prosthetic Group Metabolism: 1, 1
- Tryptophan metabolism: 1, 2
- Aminosugar metabolism: 1, 2
- Transport, ABC system: 1, 1

Biomass reaction Biomass reaction: 0.000215957 10-Formyltetrahydrofolate + 0.497466 L-Alanine + 0.000215957 S-Adenosyl-L-methionine + 0.286451 L-Arginine + 0.233442 L-Asparagine + 0.233442 L-Aspartate + 52.4155 ATP + 0.00504062 Calcium + 0.00504062 Chloride + 0.000557809 Coenzyme A + 9.68419e-05 Co2+ + 0.129292 CTP + 0.000686609 Cu2+ + 0.0886878 L-Cysteine + 0.0253397 DATP + 0.0261638 DCTP + 0.0261638 DGTP + 0.0253397 DTTP + 0.000215957 Flavin adenine dinucleotide oxidized + 0.00650293 Fe2+ + 0.00756142 Fe3+ + 0.254849 L-Glutamine + 0.254849 L-Glutamate + 0.59329 Glycine + 0.208303 GTP + 47.0666 H2O + 0.0917461 L-Histidine + 0.281354 L-Isoleucine + 0.189029 Potassium + 0.436303 L-Leucine + 0.332324 L-Lysine + 0.148832 L-Methionine + 0.00840103 Magnesium + 0.000215957 5,10-Methylenetetrahydrofolate + 0.000669178 Mn2+ + 9.68419e-05 Menaquinol 8 + 0.00177318 Nicotinamide adenine dinucleotide + 0.000432883 Nicotinamide adenine dinucleotide phosphate + 0.179414 L-Phenylalanine + 0.214074 L-Proline + 0.000215957 Pyridoxal 5'-phosphate + 0.000215957 Riboflavin + 0.208977 L-Serine + 0.004201 Sulfate + 0.000215957 5,6,7,8-Tetrahydrofolate + 0.000215957 Thiamine diphosphate + 0.245675 L-Threonine + 0.0550478 L-Tryptophan + 0.133541 L-Tyrosine + 0.0968419 Undecaprenyl-diphospho-N-acetylmuramoyl-(N-acetylglucosamine)-L-ala-D-glu-meso-2,6-diaminopimeloyl-D-ala-D-ala + 0.139553 UTP + 0.409798 L-Valine + 0.000330231 Zinc => 52.2462 ADP + 52.2462 H+ + 52.242 Phosphate + 0.749462 Diphosphate